FNED7-bin-5_model_KBase_model (celawson87/reverseEcology), a genome-scale metabolic model of an organism or community that the file does not name: subsystems with one or two reactions
The model file names no subsystems; reactions are grouped by the subsystem or pathway that their identifiers have in BiGG, VMH, KEGG or MetaCyc, so a group may be only a fragment of its pathway.

Flavone and flavonol biosynthesis
1. UDP apiose apigenin 7 O beta D glucoside 2 O beta D apiofuranosyltransferase (rxn03120_c0), EC 2.4.2.25
   UDP-apiose + Cosmetin <-> UDP + Apiin  (cytosol_0)
   Genes: FNED7-bin-5.genome.CDS.1683
2. S Adenosyl L methionine 5 7 4 trihydroxyflavone 4 O methyltransferase (rxn02548_c0), EC 2.1.1.75
   S-Adenosyl-L-methionine + Apigenin <-> S-Adenosyl-homocysteine + H+ + Acacetin  (cytosol_0)
   Genes: FNED7-bin-5.genome.CDS.1610

Limonene and pinene degradation
1. trans-2-Methyl-5-isopropylhexa-2,5-dienal dehydrogenase (rxn04271_c0), EC 1.2.1.-
   H2O + NAD + trans-2-Methyl-5-isopropylhexa-2,5-dienal <-> NADH + 2 H+ + trans-2-Methyl-5-isopropylhexa-2,5-dienoic acid  (cytosol_0)
   Genes: FNED7-bin-5.genome.CDS.1522
2. cis-2-Methyl-5-isopropylhexa-2,5-dienal dehydrogenase (rxn04270_c0), EC 1.2.1.-
   H2O + NAD + cis-2-Methyl-5-isopropylhexa-2,5-dienal <-> NADH + 2 H+ + cis-2-Methyl-5-isopropylhexa-2,5-dienoic acid  (cytosol_0)
   Genes: FNED7-bin-5.genome.CDS.1522

Methane metabolism
1. D arabino hex 3 ulose 6 phosphate isomerase (rxn03644_c0), EC 5.3.1.27
   D-arabino-6-Phospho-hex-3-ulose <-> D-fructose-6-phosphate  (cytosol_0)
   Genes: FNED7-bin-5.genome.CDS.1954
2. ATP:D-fructose-6-phosphate 1-phosphotransferase (rxn00545_c0), EC 2.7.1.11
   ATP + D-fructose-6-phosphate <-> ADP + H+ + D-fructose-1,6-bisphosphate  (cytosol_0)
   Genes: FNED7-bin-5.genome.CDS.1674

superpathway of purines degradation in plants
1. Guanosine aminohydrolase (rxn01547_c0), EC 3.5.4.15
   H2O + H+ + Guanosine <-> NH3 + Xanthosine  (cytosol_0)
   Genes: FNED7-bin-5.genome.CDS.2271

(aminomethyl)phosphonate degradation
1. diphosphate phosphohydrolase (rxn00001_c0), EC 3.6.1.1
   H2O + PPi -> 2 Phosphate + H+  (cytosol_0)
   Genes: FNED7-bin-5.genome.CDS.1439

Ascorbate and aldarate metabolism
1. galactarate hydro lyase 5 dehydro 4 deoxy D glucarate forming (rxn03887_c0), EC 4.2.1.42
   D-Mucic acid -> H2O + 5-Dehydro-4-deoxy-D-glucarate  (cytosol_0)
   Genes: FNED7-bin-5.genome.CDS.1338

Fatty Acid Degradation
1. Acetyl-CoA:acetyl-CoA C-acetyltransferase (rxn00178_c0), EC 2.3.1.9
   2 Acetyl-CoA <-> CoA + Acetoacetyl-CoA  (cytosol_0)
   Genes: ((FNED7-bin-5.genome.CDS.1614)) or ((FNED7-bin-5.genome.CDS.1614))
2. primary_alcohol:NAD+ oxidoreductase (rxn05871_c0), EC 1.1.1.1, 1.1.1.71
   NAD + 1-Alcohol <-> NADH + H+ + RCHO  (cytosol_0)
   Genes: FNED7-bin-5.genome.CDS.2310 or FNED7-bin-5.genome.CDS.1172

D-Glutamine and D-glutamate metabolism
1. glutamate racemase (rxn00193_c0), EC 5.1.1.3
   L-Glutamate <-> D-Glutamate  (cytosol_0)
   Genes: FNED7-bin-5.genome.CDS.1597 or FNED7-bin-5.genome.CDS.1705
2. D glutamate hydro lyase cyclizing 5 oxo D proline forming (rxn01157_c0), EC 4.2.1.48
   D-Glutamate <-> H2O + 5-Oxo-D-proline  (cytosol_0)
   Genes: FNED7-bin-5.genome.CDS.2278

citrate lyase activation
1. ATP 3 dephospho CoA 5 triphosphoribosyltransferase (rxn09320_c0), EC 2.4.2.52, 2.7.8.25
   ATP + Dephospho-CoA <-> Adenine + 2'-(5''-triphosphoribosyl)-3'-dephospho-CoA  (cytosol_0)
   Genes: FNED7-bin-5.genome.CDS.1504 or FNED7-bin-5.genome.CDS.1310 or FNED7-bin-5.genome.CDS.2104

Clavulanic acid biosynthesis
1. rxn03762 (rxn03762_c0), EC 2.5.1.66
   L-Arginine + Glyceraldehyde3-phosphate <-> Phosphate + H+ + L-N2-(2-Carboxyethyl)arginine  (cytosol_0)
   Genes: FNED7-bin-5.genome.CDS.1816 or FNED7-bin-5.genome.CDS.1468

Riboflavin metabolism
1. ATP:riboflavin 5'-phosphotransferase (rxn00392_c0), EC 2.7.1.26
   ATP + Riboflavin <-> ADP + FMN + H+  (cytosol_0)
   Genes: (FNED7-bin-5.genome.CDS.1801) and (FNED7-bin-5.genome.CDS.1801)
2. ATP:FMN adenylyltransferase (rxn00122_c0), EC 2.7.7.2
   ATP + FMN -> PPi + FAD  (cytosol_0)
   Genes: (FNED7-bin-5.genome.CDS.1801) and (FNED7-bin-5.genome.CDS.1801)

Peptidoglycan biosynthesis
1. UDP N acetylmuramoyl L alanyl D glutamate L lysine gamma ligase ADP forming (rxn02009_c0), EC 6.3.2.7
   ATP + L-Lysine + UDP-N-acetylmuramoyl-L-alanyl-D-glutamate <-> ADP + Phosphate + H+ + UDP-N-acetylmuramoyl-L-alanyl-D-glutamyl-L-lysine  (cytosol_0)
   Genes: FNED7-bin-5.genome.CDS.2407 or FNED7-bin-5.genome.CDS.2377
2. Undecaprenyl diphospho N acetylmuramoyl N acetylglucosamine L alanyl gamma D glutamyl L lysyl D alanyl D alanine ammonia ligase ADP forming (rxn03407_c0), EC 6.3.5.-
   ATP + NH3 + Undecaprenyl-diphospho-N-acetylmuramoyl-(N-acetylglucosamine)-L-alanyl-gamma-D-glutamyl-L-lysyl-D-alanyl-D-alanine -> ADP + Phosphate + H+ + Undecaprenyl-diphospho-N-acetylmuramoyl-(N-acetylglucosamine)-L-alanyl-D-isoglutaminyl-L-lysyl-D-alanyl-D-alanine  (cytosol_0)
   Genes: FNED7-bin-5.genome.CDS.2142

Indole alkaloid biosynthesis
1. S Adenosyl L methionine 16 methoxy 2 3 dihydro 3 hydroxytabersonine N methyltransferase (rxn02819_c0), EC 2.1.1.99
   S-Adenosyl-L-methionine + 16-Methoxy-2,3-dihydro-3-hydroxytabersonine <-> S-Adenosyl-homocysteine + H+ + Deacetoxyvindoline  (cytosol_0)
   Genes: FNED7-bin-5.genome.CDS.1423

Taurine and hypotaurine metabolism
1. L-arginine:taurine amidinotransferase (rxn14301_c0), EC 2.1.4.1
   L-Arginine + Taurine <-> Ornithine + Taurocyamine  (cytosol_0)
   Genes: FNED7-bin-5.genome.CDS.2070

superpathway of chorismate metabolism
1. GTP 7,8-8,9-dihydrolase (rxn00299_c0), EC 3.5.4.16
   H2O + GTP -> Formate + H+ + 7,8-Dihydroneopterin 3'-triphosphate  (cytosol_0)
   Genes: FNED7-bin-5.genome.CDS.2117

Polycyclic aromatic hydrocarbon degradation
1. rxn03921 (rxn03921_c0), EC 1.2.1.-
   H2O + NAD + 1-Hydroxy-2-naphthaldehyde <-> NADH + 2 H+ + 1-Hydroxy-2-naphthoate  (cytosol_0)
   Genes: FNED7-bin-5.genome.CDS.1522
2. 2 formylbenzoate NAD oxidoreductase (rxn03915_c0), EC 1.2.1.78
   H2O + NAD + o-Formylbenzoic acid <-> NADH + 2 H+ + Phthalate  (cytosol_0)
   Genes: FNED7-bin-5.genome.CDS.1522

Lysine degradation
1. 6-Amino-2-oxohexanoate cyclation (rxn02916_c0)
   2-Oxo-6-aminocaproate -> H2O + H+ + delta1-Piperideine-2-carboxylate  (cytosol_0)
   Genes: unknown gene
2. N2 D 1 carboxylethyl L lysine NADP oxidoreductase L lysine forming (rxn00314_c0), EC 1.5.1.16
   H2O + NADP + Lysopine <-> NADPH + Pyruvate + L-Lysine + H+  (cytosol_0)
   Genes: FNED7-bin-5.genome.CDS.1746 or FNED7-bin-5.genome.CDS.1971

Chloroalkane and chloroalkene degradation
1. trans-3-Chloro-2-propene-1-ol:NAD+ oxidoreductase (rxn14054_c0), EC 1.1.1.1
   NAD + trans-3-Chloro-2-propene-1-ol <-> NADH + H+ + 3-Chloroallyl aldehyde  (cytosol_0)
   Genes: FNED7-bin-5.genome.CDS.1172 or FNED7-bin-5.genome.CDS.2310
2. cis-3-Chloro-2-propene-1-ol:NAD+ oxidoreductase (rxn14089_c0), EC 1.1.1.1
   NAD + cis-3-Chloro-2-propene-1-ol <-> NADH + H+ + cis-3-Chloroallyl aldehyde  (cytosol_0)
   Genes: FNED7-bin-5.genome.CDS.1172 or FNED7-bin-5.genome.CDS.2310

Nitrogen metabolism
1. carbonate hydro lyase carbon dioxide forming (rxn00102_c0), EC 4.2.1.1
   H+ + H2CO3 <-> H2O + CO2  (cytosol_0)
   Genes: FNED7-bin-5.genome.CDS.1765 or FNED7-bin-5.genome.CDS.1889

Starch and sucrose metabolism
1. 3 phospho D glyceroyl phosphate alpha D glucose 1 phosphate 6 phosphotransferase (rxn01215_c0), EC 2.7.1.106
   H+ + Glucose-1-phosphate + 1,3-Bisphospho-D-glycerate <-> 3-Phosphoglycerate + alpha-D-glucose-1,6-biphosphate  (cytosol_0)
   Genes: FNED7-bin-5.genome.CDS.1674

Butanoate metabolism
1. Acetoin racemase (rxn02115_c0), EC 5.1.2.4
   ACTN <-> (S)-Acetoin  (cytosol_0)
   Genes: FNED7-bin-5.genome.CDS.2233
2. Acetoacetate:CoA ligase (AMP-forming) (rxn00988_c0), EC 6.2.1.16
   ATP + CoA + Acetoacetate -> PPi + AMP + H+ + Acetoacetyl-CoA  (cytosol_0)
   Genes: FNED7-bin-5.genome.CDS.2213

sophoraflavanone G biosynthesis
1. dimethylallyl-diphosphate:leachianone-G 2''-dimethylallyltransferase (rxn14090_c0), EC 2.5.1.71
   DMAPP + Leachianone G <-> PPi + H+ + Sophoraflavanone G  (cytosol_0)
   Genes: FNED7-bin-5.genome.CDS.1195
2. dimethylallyl-diphosphate:naringenin 8-dimethylallyltransferase (rxn14264_c0), EC 2.5.1.70
   DMAPP + Naringenin <-> PPi + H+ + Flavaprenin  (cytosol_0)
   Genes: FNED7-bin-5.genome.CDS.1732

Phenylalanine metabolism
1. L phenylalanine carboxy lyase phenylethylamine forming (rxn00497_c0), EC 4.1.1.28, 4.1.1.53
   L-Phenylalanine + H+ -> CO2 + Phenethylamine  (cytosol_0)
   Genes: FNED7-bin-5.genome.CDS.1296

Glutathione metabolism
1. L cysteinylglycine dipeptidase (rxn00650_c0), EC 3.4.11.1, 3.4.11.2, 3.4.11.23
   H2O + Cys-Gly <-> Glycine + L-Cysteine  (cytosol_0)
   Genes: ((FNED7-bin-5.genome.CDS.2304 or FNED7-bin-5.genome.CDS.2045)) or ((FNED7-bin-5.genome.CDS.1270))

heterolactic fermentation
1. rxn11040 (rxn11040_c0), EC 1.1.1.343, 1.1.1.44
   NAD + 6-Phospho-D-gluconate <-> NADH + CO2 + D-Ribulose5-phosphate  (cytosol_0)
   Genes: FNED7-bin-5.genome.CDS.1528

ATP biosynthesis
1. F1 ATPase (rxn10042_c0), EC 3.6.3.14, 7.1.2.2
   ADP [cytosol_0] + Phosphate [cytosol_0] + 4 H+ [extracellular_0] <-> H2O [cytosol_0] + ATP [cytosol_0] + 3 H+ [cytosol_0]
   Genes: (FNED7-bin-5.genome.CDS.1557) and (FNED7-bin-5.genome.CDS.1558) and (FNED7-bin-5.genome.CDS.1469 or FNED7-bin-5.genome.CDS.1817) and (FNED7-bin-5.genome.CDS.1470 or FNED7-bin-5.genome.CDS.1818) and (FNED7-bin-5.genome.CDS.1460 or FNED7-bin-5.genome.CDS.1366)

D-Alanine metabolism
1. alanine racemase (rxn00283_c0), EC 5.1.1.1
   L-Alanine <-> D-Alanine  (cytosol_0)
   Genes: FNED7-bin-5.genome.CDS.1432

Caprolactam degradation
1. Cyclohexylamine:oxygen oxidoreductase (deaminating) (rxn01600_c0), EC 1.4.3.12
   H2O + O2 + Cyclohexanamine <-> NH3 + H2O2 + Cyclohexanone  (cytosol_0)
   Genes: FNED7-bin-5.genome.CDS.888

Lipopolysaccharide biosynthesis
1. CTP:3-deoxy-D-manno-octulosonate cytidylyltransferase (rxn02405_c0), EC 2.7.7.38
   CTP + KDO -> PPi + H+ + CMP-KDO  (cytosol_0)
   Genes: FNED7-bin-5.genome.CDS.1939 or FNED7-bin-5.genome.CDS.1571

aerobic respiration I (cytochrome c)
1. dihydronicotinamide adenine dinucleotide coenzyme Q reductase (rxn08975_c0), EC 1.6.5.2, 1.6.5.3, 1.6.5.9
   NADH + H+ + Ubiquinone-8 -> NAD + Ubiquinol-8  (cytosol_0)
   Genes: FNED7-bin-5.genome.CDS.782 or FNED7-bin-5.genome.CDS.2011 or FNED7-bin-5.genome.CDS.2250

4-hydroxyphenylacetate degradation
1. 5-Oxopent-3-ene-1,2,5-tricarboxylate carboxy-lyase (rxn02884_c0), EC 4.1.1.68
   H+ + 5-Carboxy-2-oxohept-3-enedioate <-> CO2 + 2-Oxohept-3-enedioate  (cytosol_0)
   Genes: FNED7-bin-5.genome.CDS.2296

Synthesis and degradation of ketone bodies
1. succinyl CoA acetoacetate CoA transferase (rxn00290_c0), EC 2.8.3.5
   Succinyl-CoA + Acetoacetate <-> Succinate + Acetoacetyl-CoA  (cytosol_0)
   Genes: ((FNED7-bin-5.genome.CDS.1616)) or ((FNED7-bin-5.genome.CDS.1617))

Cyanoamino acid metabolism
1. (Z)-phenylacetaldehyde-oxime hydro-lyase (rxn07454_c0), EC 4.99.1.7
   (Z)-Phenylacetaldehyde oxime <-> H2O + Benzyl cyanide  (cytosol_0)
   Genes: FNED7-bin-5.genome.CDS.1432

ophiobolin F biosynthesis
1. geranylgeranyl diphosphate isopentenyl diphosphate transtransferase (rxn05287_c0), EC 2.5.1.81
   Isopentenyldiphosphate + Geranylgeranyl diphosphate -> PPi + H+ + pendp  (cytosol_0)
   Genes: FNED7-bin-5.genome.CDS.2154 or FNED7-bin-5.genome.CDS.1724

enterobacterial common antigen biosynthesis
1. UDP N acetyl D glucosamine undecaprenyl phosphate N acetyl D glucosamine phosphotransferase (rxn08040_c0), EC 2.7.8.33
   UDP-N-acetylglucosamine + Undecaprenylphosphate <-> UMP + Undecaprenyl diphospho N-acetyl-glucosamine  (cytosol_0)
   Genes: FNED7-bin-5.genome.CDS.1364 or FNED7-bin-5.genome.CDS.1566 or FNED7-bin-5.genome.CDS.1462

Metabolism of xenobiotics by cytochrome P450
1. Trichloroethanol:NAD+ oxidoreductase (rxn04908_c0), EC 1.1.1.1
   NADH + H+ + Chloral hydrate <-> H2O + NAD + Trichloroethanol  (cytosol_0)
   Genes: FNED7-bin-5.genome.CDS.1172 or FNED7-bin-5.genome.CDS.2310

Retinol metabolism
1. Retinol:NAD+ oxidoreductase (rxn01530_c0), EC 1.1.1.1, 1.1.1.105
   NAD + Retinol <-> NADH + H+ + Retinal  (cytosol_0)
   Genes: FNED7-bin-5.genome.CDS.1172 or FNED7-bin-5.genome.CDS.2310

Carbon fixation in photosynthetic organisms
1. D Fructose 6 phosphate D glyceraldehyde 3 phosphate glycolaldehyde transferase (rxn00785_c0), EC 2.2.1.1
   D-fructose-6-phosphate + Glyceraldehyde3-phosphate <-> D-Xylulose5-phosphate + D-Erythrose4-phosphate  (cytosol_0)
   Genes: FNED7-bin-5.genome.CDS.2072 or FNED7-bin-5.genome.CDS.2071

Thiamine metabolism
1. 1-Deoxy-D-xylulose-5-phosphate pyruvate-lyase (carboxylating) (rxn03909_c0), EC 2.2.1.7
   Pyruvate + H+ + Glyceraldehyde3-phosphate -> CO2 + 1-deoxy-D-xylulose5-phosphate  (cytosol_0)
   Genes: FNED7-bin-5.genome.CDS.2223 or FNED7-bin-5.genome.CDS.2254

Zeatin biosynthesis
1. 2-Isopentenyl-diphosphate:ATP delta2-isopentenyltransferase (rxn07841_c0), EC 2.5.1.-, 2.5.1.112
   ATP + DMAPP <-> PPi + H+ + Isopentenyl-ATP  (cytosol_0)
   Genes: FNED7-bin-5.genome.CDS.2118
2. 2-Isopentenyl-diphosphate:ADP delta2-isopentenyltransferase (rxn07842_c0), EC 2.5.1.-, 2.5.1.112
   ADP + DMAPP <-> PPi + H+ + Isopentenyl-ADP  (cytosol_0)
   Genes: FNED7-bin-5.genome.CDS.2118

long-chain fatty acid activation
1. acyl coenzyme A ligase (rxn09449_c0), EC 6.2.1.3
   ATP + CoA + ocdca -> PPi + AMP + H+ + strcoa  (cytosol_0)
   Genes: FNED7-bin-5.genome.CDS.2213
2. acyl coenzyme A ligase (rxn05736_c0), EC 6.2.1.3
   ATP + CoA + Myristic acid -> PPi + AMP + H+ + Myristoyl-CoA  (cytosol_0)
   Genes: FNED7-bin-5.genome.CDS.2213

L-lysine biosynthesis V
1. rxn04658 (rxn04658_c0), EC 1.2.1.-
   NADPH + H+ + N2-Acetyl-L-aminoadipyl-delta-phosphate -> NADP + Phosphate + N2-Acetyl-L-aminoadipate semialdehyde  (cytosol_0)
   Genes: FNED7-bin-5.genome.CDS.1522

Atrazine degradation
1. biuret amidohydrolase (rxn03849_c0), EC 3.5.1.84
   H2O + Biuret <-> NH3 + Allophanate  (cytosol_0)
   Genes: FNED7-bin-5.genome.CDS.2236

superpathway of cytosolic glycolysis (plants), pyruvate dehydrogenase and TCA cycle
1. 2 Oxoglutarate dehydrogenase complex (rxn08094_c0), EC 1.2.1.M9, 1.2.4.2, 1.8.1.4
   NAD + CoA + 2-Oxoglutarate <-> NADH + CO2 + Succinyl-CoA  (cytosol_0)
   Genes: FNED7-bin-5.genome.CDS.1533 or FNED7-bin-5.genome.CDS.2295

Drug metabolism - other enzymes
1. 5'-deoxy-5-fluorocytidine aminohydrolase (rxn11749_c0), EC 3.5.4.5
   H2O + H+ + 5'-Deoxy-5-fluorocytidine <-> NH3 + Doxifluridine  (cytosol_0)
   Genes: FNED7-bin-5.genome.CDS.1637

beta-Alanine metabolism
1. 3 aminopropanal NAD oxidoreductase (rxn00653_c0), EC 1.2.1.-, 1.2.1.19, 1.2.1.3
   NADH + 2 H+ + beta-Alanine <-> H2O + NAD + 3-Aminopropanal  (cytosol_0)
   Genes: FNED7-bin-5.genome.CDS.1810 or FNED7-bin-5.genome.CDS.1215 or FNED7-bin-5.genome.CDS.2260
2. Pantoate beta alanine ligase AMP forming (rxn01791_c0), EC 6.3.2.1
   ATP + beta-Alanine + Pantoate -> PPi + AMP + 2 H+ + PAN  (cytosol_0)
   Genes: FNED7-bin-5.genome.CDS.2121

superpathway of histidine, purine, and pyrimidine biosynthesis
1. S dihydroorotate quinone oxidoreductase (rxn08335_c0), EC 1.3.3.1, 1.3.5.2
   S-Dihydroorotate + Ubiquinone-8 -> Orotate + Ubiquinol-8  (cytosol_0)
   Genes: (FNED7-bin-5.genome.CDS.2110 or FNED7-bin-5.genome.CDS.2347) and (FNED7-bin-5.genome.CDS.2346 or FNED7-bin-5.genome.CDS.2109)

sedoheptulose bisphosphate bypass
1. ATP:Sedoheptulose 7-phosphate 1-phosphotransferase (rxn01343_c0), EC 2.7.1.11
   ATP + Sedoheptulose7-phosphate <-> ADP + H+ + Sedoheptulose 1,7-bisphosphate  (cytosol_0)
   Genes: FNED7-bin-5.genome.CDS.1674

pentose phosphate pathway (oxidative branch) I
1. D glucose 6 phosphate NADP 1 oxidoreductase (rxn00604_c0), EC 1.1.1.363, 1.1.1.49
   NADP + D-glucose-6-phosphate <-> NADPH + H+ + 6-phospho-D-glucono-1-5-lactone  (cytosol_0)
   Genes: FNED7-bin-5.genome.CDS.329 or FNED7-bin-5.genome.CDS.1529

2'-deoxymugineic acid phytosiderophore biosynthesis
1. S adenosyl L methionine S adenosyl L methionine 3 amino 3 carboxypropyltransferase (rxn00055_c0), EC 2.5.1.43
   3 S-Adenosyl-L-methionine <-> 4 H+ + 3 5-Methylthioadenosine + Nicotianamine  (cytosol_0)
   Genes: FNED7-bin-5.genome.CDS.1839